Metabolic pathways - Francisella salina (part 2 of 6)
KEGG pathway frt01100
Organism: Francisella salina (Prokaryotes > Bacteria > other Gammaproteobacteria > Francisella)
Derived from the reference map by orthology, which does not show that the pathway is active here.

[Gluconeogenesis, oxaloacetate => fructose-6P (module M00003, complete in this genome)]
Step 5: 3-Phospho-D-glyceroyl phosphate <=> D-Glyceraldehyde 3-phosphate. D-Glyceraldehyde 3-phosphate + Orthophosphate + NAD+ <=> 3-Phospho-D-glyceroyl phosphate + NADH + H+ (R01061, EC 1.2.1.12). Catalysed by glyceraldehyde 3-phosphate dehydrogenase (phosphorylating): F7308_0994.
Step 6: D-Glyceraldehyde 3-phosphate <=> Glycerone phosphate (R01015, EC 5.3.1.1). Catalysed by triosephosphate isomerase (TIM): F7308_0580.
Step 7: Glycerone phosphate + D-Glyceraldehyde 3-phosphate <=> D-Fructose 1,6-bisphosphate. D-Fructose 1,6-bisphosphate <=> Glycerone phosphate + D-Glyceraldehyde 3-phosphate (R01068, EC 4.1.2.13). Catalysed by fructose-bisphosphate aldolase, class II: F7308_0997.
Step 8: D-Fructose 1,6-bisphosphate <=> D-Fructose 6-phosphate. D-Fructose 1,6-bisphosphate + H2O <=> D-Fructose 6-phosphate + Orthophosphate (R00762, EC 3.1.3.11). Catalysed by fructose-1,6-bisphosphatase II: F7308_0323.

[Shikimate pathway, phosphoenolpyruvate + erythrose-4P => chorismate (module M00022, complete in this genome)]
Step 1: Phosphoenolpyruvate + D-Erythrose 4-phosphate <=> 2-Dehydro-3-deoxy-D-arabino-heptonate 7-phosphate. Phosphoenolpyruvate + D-Erythrose 4-phosphate + H2O <=> 2-Dehydro-3-deoxy-D-arabino-heptonate 7-phosphate + Orthophosphate (R01826, EC 2.5.1.54). Catalysed by 3-deoxy-7-phosphoheptulonate synthase: F7308_1347.
Step 2: 2-Dehydro-3-deoxy-D-arabino-heptonate 7-phosphate <=> 3-Dehydroquinate. 2-Dehydro-3-deoxy-D-arabino-heptonate 7-phosphate <=> 3-Dehydroquinate + Orthophosphate (R03083, EC 4.2.3.4). Catalysed by 3-dehydroquinate synthase: F7308_1238.
Step 3: 3-Dehydroquinate <=> 3-Dehydroshikimate. 3-Dehydroquinate <=> 3-Dehydroshikimate + H2O (R03084, EC 4.2.1.10). Catalysed by 3-dehydroquinate dehydratase II: F7308_1778.
Step 4: 3-Dehydroshikimate <=> Shikimate. Shikimate + NADP+ <=> 3-Dehydroshikimate + NADPH + H+ (R02413, EC 1.1.1.25). Catalysed by shikimate dehydrogenase: F7308_0063.
Step 5: Shikimate <=> Shikimate 3-phosphate. ATP + Shikimate <=> ADP + Shikimate 3-phosphate (R02412, EC 2.7.1.71). Catalysed by shikimate kinase: F7308_1237.
Step 6: Shikimate 3-phosphate <=> 5-O-(1-Carboxyvinyl)-3-phosphoshikimate. Phosphoenolpyruvate + Shikimate 3-phosphate <=> Orthophosphate + 5-O-(1-Carboxyvinyl)-3-phosphoshikimate (R03460, EC 2.5.1.19). Catalysed by 3-phosphoshikimate 1-carboxyvinyltransferase: F7308_1595.
Step 7: 5-O-(1-Carboxyvinyl)-3-phosphoshikimate <=> Chorismate. 5-O-(1-Carboxyvinyl)-3-phosphoshikimate <=> Chorismate + Orthophosphate (R01714, EC 4.2.3.5). Catalysed by chorismate synthase: F7308_0416.

[UDP-MurNAc biosynthesis, Fru-6P => UDP-MurNAc (module M00995, complete in this genome)]
Step 1: D-Fructose 6-phosphate <=> D-Glucosamine 6-phosphate. L-Glutamine + D-Fructose 6-phosphate <=> L-Glutamate + D-Glucosamine 6-phosphate (R00768, EC 2.6.1.16). Catalysed by glutamine---fructose-6-phosphate transaminase (isomerizing): F7308_1202, F7308_1861.
Step 2: D-Glucosamine 6-phosphate <=> alpha-D-Glucosamine 1-phosphate. alpha-D-Glucosamine 1-phosphate <=> D-Glucosamine 6-phosphate (R02060, EC 5.4.2.10). Catalysed by phosphoglucosamine mutase: F7308_0579.
Step 3: alpha-D-Glucosamine 1-phosphate <=> N-Acetyl-alpha-D-glucosamine 1-phosphate. Acetyl-CoA + alpha-D-Glucosamine 1-phosphate <=> CoA + N-Acetyl-alpha-D-glucosamine 1-phosphate (R05332, EC 2.3.1.157). Catalysed by bifunctional UDP-N-acetylglucosamine pyrophosphorylase / glucosamine-1-phosphate N-acetyltransferase: F7308_1862.
Step 4: N-Acetyl-alpha-D-glucosamine 1-phosphate <=> UDP-N-acetyl-alpha-D-glucosamine. UTP + N-Acetyl-alpha-D-glucosamine 1-phosphate <=> Diphosphate + UDP-N-acetyl-alpha-D-glucosamine (R00416, EC 2.7.7.23). Catalysed by bifunctional UDP-N-acetylglucosamine pyrophosphorylase / glucosamine-1-phosphate N-acetyltransferase: F7308_1862.
Step 5: UDP-N-acetyl-alpha-D-glucosamine <=> UDP-N-acetyl-3-(1-carboxyvinyl)-D-glucosamine. Phosphoenolpyruvate + UDP-N-acetyl-alpha-D-glucosamine <=> UDP-N-acetyl-3-(1-carboxyvinyl)-D-glucosamine + Orthophosphate (R00660, EC 2.5.1.7). Catalysed by UDP-N-acetylglucosamine 1-carboxyvinyltransferase: F7308_0462.
Step 6: UDP-N-acetyl-3-(1-carboxyvinyl)-D-glucosamine <=> UDP-N-acetylmuramate. UDP-N-acetylmuramate + NAD+ <=> UDP-N-acetyl-3-(1-carboxyvinyl)-D-glucosamine + NADH + H+ (R03191, EC 1.3.1.98). Catalysed by UDP-N-acetylmuramate dehydrogenase: F7308_0463. Alternatively: UDP-N-acetylmuramate + NADP+ <=> UDP-N-acetyl-3-(1-carboxyvinyl)-D-glucosamine + NADPH + H+ (R03192, EC 1.3.1.98). Catalysed by UDP-N-acetylmuramate dehydrogenase: F7308_0463.

[Tryptophan biosynthesis, chorismate => tryptophan (module M00023, complete in this genome)]
Step 1: Chorismate <=> Anthranilate. Chorismate + Ammonia <=> Anthranilate + Pyruvate + H2O (R00985, EC 4.1.3.27). Catalysed by anthranilate synthase component I: F7308_1978; anthranilate synthase component II: F7308_1325, F7308_1977. Alternatively: Chorismate + L-Glutamine <=> Anthranilate + Pyruvate + L-Glutamate (R00986, EC 4.1.3.27). Catalysed by anthranilate synthase component I: F7308_1978; anthranilate synthase component II: F7308_1325, F7308_1977.
Step 2: Anthranilate <=> N-(5-Phospho-D-ribosyl)anthranilate. N-(5-Phospho-D-ribosyl)anthranilate + Diphosphate <=> Anthranilate + 5-Phospho-alpha-D-ribose 1-diphosphate (R01073, EC 2.4.2.18). Catalysed by anthranilate phosphoribosyltransferase: F7308_1976.
Step 3: N-(5-Phospho-D-ribosyl)anthranilate <=> 1-(2-Carboxyphenylamino)-1-deoxy-D-ribulose 5-phosphate (R03509, EC 5.3.1.24). Catalysed by indole-3-glycerol phosphate synthase / phosphoribosylanthranilate isomerase: F7308_1972.
Step 4: 1-(2-Carboxyphenylamino)-1-deoxy-D-ribulose 5-phosphate <=> Indoleglycerol phosphate. 1-(2-Carboxyphenylamino)-1-deoxy-D-ribulose 5-phosphate <=> Indoleglycerol phosphate + CO2 + H2O (R03508, EC 4.1.1.48). Catalysed by indole-3-glycerol phosphate synthase / phosphoribosylanthranilate isomerase: F7308_1972.
Step 5: Indoleglycerol phosphate <=> L-Tryptophan. L-Serine + Indoleglycerol phosphate <=> L-Tryptophan + D-Glyceraldehyde 3-phosphate + H2O (R02722, EC 4.2.1.20). Catalysed by tryptophan synthase alpha chain: F7308_1923; tryptophan synthase beta chain: F7308_1922.

[Threonine biosynthesis, aspartate => homoserine => threonine (module M00018, complete in this genome)]
Step 1: L-Aspartate <=> 4-Phospho-L-aspartate. ATP + L-Aspartate <=> ADP + 4-Phospho-L-aspartate (R00480, EC 2.7.2.4). Catalysed by aspartate kinase: F7308_0527, F7308_1876; bifunctional aspartokinase / homoserine dehydrogenase 1: F7308_1808.
Step 2: 4-Phospho-L-aspartate <=> L-Aspartate 4-semialdehyde. L-Aspartate 4-semialdehyde + Orthophosphate + NADP+ <=> 4-Phospho-L-aspartate + NADPH + H+ (R02291, EC 1.2.1.11). Catalysed by aspartate-semialdehyde dehydrogenase: F7308_1809.
Step 3: L-Aspartate 4-semialdehyde <=> L-Homoserine. L-Homoserine + NAD+ <=> L-Aspartate 4-semialdehyde + NADH + H+ (R01773, EC 1.1.1.3). Catalysed by bifunctional aspartokinase / homoserine dehydrogenase 1: F7308_1808. Alternatively: L-Homoserine + NADP+ <=> L-Aspartate 4-semialdehyde + NADPH + H+ (R01775, EC 1.1.1.3). Catalysed by bifunctional aspartokinase / homoserine dehydrogenase 1: F7308_1808.
Step 4: L-Homoserine <=> O-Phospho-L-homoserine. ATP + L-Homoserine <=> ADP + O-Phospho-L-homoserine (R01771, EC 2.7.1.39). Catalysed by homoserine kinase: F7308_1807.
Step 5: O-Phospho-L-homoserine <=> L-Threonine. O-Phospho-L-homoserine + H2O <=> L-Threonine + Orthophosphate (R01466, EC 4.2.3.1). Catalysed by threonine synthase: F7308_1575, F7308_1806.

[Pyrimidine deoxyribonucleotide biosynthesis, UDP => dTTP (module M00938, complete in this genome)]
Step 1: UDP <=> dUDP. Reaction R02018 (F7308_1264, F7308_1262), as in step 7 of module M00053.
Step 2: dUDP <=> dUTP. Reaction R02331 (F7308_0274), as in step 8 of module M00053.
Step 3: dUTP <=> dUMP. dUTP + H2O <=> dUMP + Diphosphate (R02100, EC 3.6.1.23). Catalysed by dUTP diphosphatase: F7308_0226.
Step 4: dUMP <=> dTMP. dUMP + 5,10-Methylenetetrahydrofolate <=> Dihydrofolate + dTMP (R02101, EC 2.1.1.45). Catalysed by thymidylate synthase: F7308_1074.
Step 5: dTMP <=> dTDP. ATP + dTMP <=> ADP + dTDP (R02094, EC 2.7.4.9). Catalysed by dTMP kinase: F7308_0622.
Step 6: dTDP <=> dTTP. ATP + dTDP <=> ADP + dTTP (R02093, EC 2.7.4.6). Catalysed by nucleoside-diphosphate kinase: F7308_0274.

[Guanine ribonucleotide biosynthesis, IMP => GDP,GTP (module M00050, complete in this genome)]
Step 1: IMP <=> Xanthosine 5'-phosphate. IMP + NAD+ + H2O <=> Xanthosine 5'-phosphate + NADH + H+ (R01130, EC 1.1.1.205). Catalysed by IMP dehydrogenase: F7308_1657.
Step 2: Xanthosine 5'-phosphate <=> GMP. ATP + Xanthosine 5'-phosphate + Ammonia <=> AMP + Diphosphate + GMP (R01230, EC 6.3.5.2). Catalysed by GMP synthase (glutamine-hydrolysing): F7308_1409. Alternatively: ATP + Xanthosine 5'-phosphate + L-Glutamine + H2O <=> AMP + Diphosphate + GMP + L-Glutamate (R01231, EC 6.3.5.2). Catalysed by GMP synthase (glutamine-hydrolysing): F7308_1409.
Step 3: GMP <=> GDP. ATP + GMP <=> ADP + GDP (R00332, EC 2.7.4.8). Catalysed by guanylate kinase: F7308_1485.
Step 4: GDP <=> GTP. ATP + GDP <=> ADP + GTP (R00330, EC 2.7.4.6). Catalysed by nucleoside-diphosphate kinase: F7308_0274.

[Pyrimidine ribonucleotide biosynthesis, UMP => UDP/UTP,CDP/CTP (module M00052, complete in this genome)]
Step 1: UMP <=> UDP. ATP + UMP <=> ADP + UDP (R00158, EC 2.7.4.22). Catalysed by uridylate kinase: F7308_0222.
Step 2: UDP <=> UTP. ATP + UDP <=> ADP + UTP (R00156, EC 2.7.4.6). Catalysed by nucleoside-diphosphate kinase: F7308_0274.
Step 3: UTP <=> CTP. ATP + UTP + Ammonia <=> ADP + Orthophosphate + CTP (R00571, EC 6.3.4.2). Catalysed by CTP synthase: F7308_0273. Alternatively: ATP + UTP + L-Glutamine + H2O <=> ADP + Orthophosphate + CTP + L-Glutamate (R00573, EC 6.3.4.2). Catalysed by CTP synthase: F7308_0273.
Step 4: CTP <=> CDP. ATP + CDP <=> ADP + CTP (R00570, EC 2.7.4.6). Catalysed by nucleoside-diphosphate kinase: F7308_0274.

[Glucuronate degradation, glucuronate => pyruvate + glyceraldehyde-3P (module M00061, complete in this genome)]
Step 1: D-Glucuronate <=> D-Fructuronate (R01482, EC 5.3.1.12). Catalysed by glucuronate isomerase: F7308_1394.
Step 2: D-Fructuronate <=> D-Mannonate. D-Mannonate + NAD+ <=> D-Fructuronate + NADH + H+ (R02454, EC 1.1.1.57). Catalysed by fructuronate reductase: F7308_1390.
Step 3: D-Mannonate <=> 2-Dehydro-3-deoxy-D-gluconate. D-Mannonate <=> 2-Dehydro-3-deoxy-D-gluconate + H2O (R05606, EC 4.2.1.8). Catalysed by mannonate dehydratase: F7308_1391.
Step 4: 2-Dehydro-3-deoxy-D-gluconate <=> 2-Dehydro-3-deoxy-6-phospho-D-gluconate. ATP + 2-Dehydro-3-deoxy-D-gluconate <=> ADP + 2-Dehydro-3-deoxy-6-phospho-D-gluconate (R01541, EC 2.7.1.45). Catalysed by 2-dehydro-3-deoxygluconokinase: F7308_1392.
Step 5: 2-Dehydro-3-deoxy-6-phospho-D-gluconate <=> Pyruvate + D-Glyceraldehyde 3-phosphate. 2-Dehydro-3-deoxy-6-phospho-D-gluconate <=> D-Glyceraldehyde 3-phosphate + Pyruvate (R05605, EC 4.1.2.14). Catalysed by 2-dehydro-3-deoxyphosphogluconate aldolase / (4S)-4-hydroxy-2-oxoglutarate aldolase: F7308_1393.

[Pentose phosphate pathway, non-oxidative phase, fructose-6P => ribose-5P (module M00007, complete in this genome)]
Step 1: D-Fructose 6-phosphate + D-Glyceraldehyde 3-phosphate <=> D-Erythrose 4-phosphate + D-Xylulose 5-phosphate (R01067, EC 2.2.1.1). Catalysed by transketolase: F7308_0993.
Step 2: D-Erythrose 4-phosphate + D-Fructose 6-phosphate <=> Sedoheptulose 7-phosphate + D-Glyceraldehyde 3-phosphate. Sedoheptulose 7-phosphate + D-Glyceraldehyde 3-phosphate <=> D-Erythrose 4-phosphate + D-Fructose 6-phosphate (R08575, EC 2.2.1.2). Catalysed by transaldolase: F7308_1449.
Step 3: Sedoheptulose 7-phosphate + D-Glyceraldehyde 3-phosphate <=> D-Ribose 5-phosphate + D-Xylulose 5-phosphate (R01641, EC 2.2.1.1). Catalysed by transketolase: F7308_0993.
Step 4: D-Xylulose 5-phosphate <=> D-Ribulose 5-phosphate. D-Ribulose 5-phosphate <=> D-Xylulose 5-phosphate (R01529, EC 5.1.3.1). Catalysed by ribulose-phosphate 3-epimerase: F7308_1109.
Step 5: D-Ribulose 5-phosphate <=> D-Ribose 5-phosphate. D-Ribose 5-phosphate <=> D-Ribulose 5-phosphate (R01056, EC 5.3.1.6). Catalysed by ribose 5-phosphate isomerase A: F7308_1142.

[Coenzyme A biosynthesis, pantothenate => CoA (module M00120, complete in this genome)]
Step 1: Pantothenate <=> D-4'-Phosphopantothenate. ATP + Pantothenate <=> ADP + D-4'-Phosphopantothenate (R03018, EC 2.7.1.33). Catalysed by type III pantothenate kinase: F7308_0617, F7308_0970.
Step 2: D-4'-Phosphopantothenate <=> (R)-4'-Phosphopantothenoyl-L-cysteine. CTP + D-4'-Phosphopantothenate + L-Cysteine <=> CMP + Diphosphate + (R)-4'-Phosphopantothenoyl-L-cysteine (R04231, EC 6.3.2.5). Catalysed by phosphopantothenoylcysteine decarboxylase / phosphopantothenate---cysteine ligase: F7308_1245.
Step 3: (R)-4'-Phosphopantothenoyl-L-cysteine <=> Pantetheine 4'-phosphate. (R)-4'-Phosphopantothenoyl-L-cysteine <=> Pantetheine 4'-phosphate + CO2 (R03269, EC 4.1.1.36). Catalysed by phosphopantothenoylcysteine decarboxylase / phosphopantothenate---cysteine ligase: F7308_1245.
Step 4: Pantetheine 4'-phosphate <=> Dephospho-CoA. ATP + Pantetheine 4'-phosphate <=> Diphosphate + Dephospho-CoA (R03035, EC 2.7.7.3). Catalysed by pantetheine-phosphate adenylyltransferase: F7308_1621.
Step 5: Dephospho-CoA <=> CoA. ATP + Dephospho-CoA <=> ADP + CoA (R00130, EC 2.7.1.24). Catalysed by dephospho-CoA kinase: F7308_0742.

[Biotin biosynthesis, pimeloyl-ACP/CoA => biotin (module M00123, complete in this genome)]
Step 1: Pimeloyl-[acyl-carrier protein] <=> 8-Amino-7-oxononanoate. Pimeloyl-[acyl-carrier protein] + L-Alanine <=> 8-Amino-7-oxononanoate + Acyl-carrier protein + CO2 (R10124, EC 2.3.1.47). Catalysed by 8-amino-7-oxononanoate synthase: F7308_0745, F7308_1316.
Step 2: New starting compound: Pimeloyl-CoA <=> 8-Amino-7-oxononanoate. Pimeloyl-CoA + L-Alanine <=> 8-Amino-7-oxononanoate + CoA + CO2 (R03210, EC 2.3.1.47). Catalysed by 8-amino-7-oxononanoate synthase: F7308_0745, F7308_1316.
Step 3: 8-Amino-7-oxononanoate <=> 7,8-Diaminononanoate. S-Adenosyl-L-methionine + 8-Amino-7-oxononanoate <=> S-Adenosyl-4-methylthio-2-oxobutanoate + 7,8-Diaminononanoate (R03231, EC 2.6.1.62). Catalysed by adenosylmethionine---8-amino-7-oxononanoate aminotransferase: F7308_1318.
Step 4: 7,8-Diaminononanoate <=> Dethiobiotin. ATP + 7,8-Diaminononanoate + CO2 <=> ADP + Orthophosphate + Dethiobiotin (R03182, EC 6.3.3.3). Catalysed by dethiobiotin synthetase: F7308_1314.
Step 5: Dethiobiotin <=> Biotin. Dethiobiotin + Sulfur donor + 2 S-Adenosyl-L-methionine + 2 e- + 2 H+ <=> Biotin + 2 L-Methionine + 2 5'-Deoxyadenosine (R01078, EC 2.8.1.6). Catalysed by biotin synthase: F7308_1317.

[Adenine ribonucleotide biosynthesis, IMP => ADP,ATP (module M00049, complete in this genome)]
Step 1: IMP <=> N6-(1,2-Dicarboxyethyl)-AMP. GTP + IMP + L-Aspartate <=> GDP + Orthophosphate + N6-(1,2-Dicarboxyethyl)-AMP (R01135, EC 6.3.4.4). Catalysed by adenylosuccinate synthase: F7308_0171.
Step 2: N6-(1,2-Dicarboxyethyl)-AMP <=> AMP. N6-(1,2-Dicarboxyethyl)-AMP <=> Fumarate + AMP (R01083, EC 4.3.2.2). Catalysed by adenylosuccinate lyase: F7308_0511.
Step 3: AMP <=> ADP. ATP + AMP <=> 2 ADP (R00127, EC 2.7.4.3). Catalysed by adenylate kinase: F7308_1231.
Step 4: ADP <=> ATP. ATP + NDP <=> ADP + Nucleoside triphosphate (R00331, EC 2.7.4.6). Catalysed by nucleoside-diphosphate kinase: F7308_0274.

[CMP-KDO biosynthesis, ribulose-5P => CMP-KDO (module M00063, complete in this genome)]
Step 1: D-Ribulose 5-phosphate <=> D-Arabinose 5-phosphate. D-Arabinose 5-phosphate <=> D-Ribulose 5-phosphate (R01530, EC 5.3.1.13). Catalysed by arabinose-5-phosphate isomerase: F7308_1108.
Step 2: D-Arabinose 5-phosphate <=> 3-Deoxy-D-manno-octulosonate 8-phosphate. 3-Deoxy-D-manno-octulosonate 8-phosphate + Orthophosphate <=> Phosphoenolpyruvate + D-Arabinose 5-phosphate + H2O (R03254, EC 2.5.1.55). Catalysed by 2-dehydro-3-deoxyphosphooctonate aldolase (KDO 8-P synthase): F7308_1729.
Step 3: 3-Deoxy-D-manno-octulosonate 8-phosphate <=> 3-Deoxy-D-manno-octulosonate. 3-Deoxy-D-manno-octulosonate 8-phosphate + H2O <=> 3-Deoxy-D-manno-octulosonate + Orthophosphate (R03350, EC 3.1.3.45). Catalysed by 3-deoxy-D-manno-octulosonate 8-phosphate phosphatase (KDO 8-P phosphatase): F7308_1416.
Step 4: 3-Deoxy-D-manno-octulosonate <=> CMP-3-deoxy-D-manno-octulosonate. CTP + 3-Deoxy-D-manno-octulosonate <=> Diphosphate + CMP-3-deoxy-D-manno-octulosonate (R03351, EC 2.7.7.38). Catalysed by 3-deoxy-manno-octulosonate cytidylyltransferase (CMP-KDO synthetase): F7308_1495.

[Glycine cleavage system (module M00621, complete in this genome)]
Step 1: Glycine + Lipoylprotein <=> [Protein]-S8-aminomethyldihydrolipoyllysine + CO2 (R03425, EC 1.4.4.2). Catalysed by glycine cleavage system P protein (glycine dehydrogenase) subunit 1: F7308_1830; glycine cleavage system P protein (glycine dehydrogenase) subunit 2: F7308_1829.
Step 2: [Protein]-S8-aminomethyldihydrolipoyllysine + Tetrahydrofolate <=> Dihydrolipoylprotein + 5,10-Methylenetetrahydrofolate + Ammonia (R04125, EC 2.1.2.10). Catalysed by glycine cleavage system T protein (aminomethyltransferase): F7308_1832.
Step 3: Dihydrolipoylprotein <=> Lipoylprotein. Dihydrolipoylprotein + NAD+ <=> Lipoylprotein + NADH + H+ (R03815, EC 1.8.1.4). Catalysed by dihydrolipoyl dehydrogenase: F7308_0785.
Step 4: From the substrate of step 2: Glycine + Tetrahydrofolate <=> Ammonia + 5,10-Methylenetetrahydrofolate. Glycine + Tetrahydrofolate + NAD+ <=> 5,10-Methylenetetrahydrofolate + Ammonia + CO2 + NADH + H+ (R01221, EC 1.4.1.27). Catalysed by glycine cleavage system P protein (glycine dehydrogenase) subunit 1: F7308_1830; glycine cleavage system P protein (glycine dehydrogenase) subunit 2: F7308_1829; dihydrolipoyl dehydrogenase: F7308_0785; glycine cleavage system T protein (aminomethyltransferase): F7308_1832; glycine cleavage system H protein: F7308_1132, F7308_1831.

[Galactose degradation, Leloir pathway, galactose => alpha-D-glucose-1P (module M00632, complete in this genome)]
Step 1: D-Galactose <=> alpha-D-Galactose (R10619, EC 5.1.3.3). Catalysed by aldose 1-epimerase: F7308_1246.
Step 2: alpha-D-Galactose <=> alpha-D-Galactose 1-phosphate. ATP + alpha-D-Galactose <=> ADP + alpha-D-Galactose 1-phosphate (R01092, EC 2.7.1.6). Catalysed by galactokinase: F7308_1491.
Step 3: alpha-D-Galactose 1-phosphate + UDP-glucose <=> UDP-alpha-D-galactose + D-Glucose 1-phosphate. UDP-glucose + alpha-D-Galactose 1-phosphate <=> D-Glucose 1-phosphate + UDP-alpha-D-galactose (R00955, EC 2.7.7.12). Catalysed by UDPglucose--hexose-1-phosphate uridylyltransferase: F7308_1490.
Step 4: UDP-alpha-D-galactose <=> UDP-glucose. UDP-glucose <=> UDP-alpha-D-galactose (R00291, EC 5.1.3.2). Catalysed by UDP-glucose 4-epimerase: F7308_1112.

[Leucine biosynthesis, 2-oxoisovalerate => 2-oxoisocaproate (module M00432, complete in this genome)]
Step 1: 3-Methyl-2-oxobutanoic acid + Acetyl-CoA <=> alpha-Isopropylmalate. alpha-Isopropylmalate + CoA <=> Acetyl-CoA + 3-Methyl-2-oxobutanoic acid + H2O (R01213, EC 2.3.3.13). Catalysed by 2-isopropylmalate synthase: F7308_0050.
Step 2: alpha-Isopropylmalate => (2R,3S)-3-Isopropylmalate. alpha-Isopropylmalate <=> 2-Isopropylmaleate + H2O (R03968, EC 4.2.1.33). Catalysed by 3-isopropylmalate/(R)-2-methylmalate dehydratase large subunit: F7308_0049; 3-isopropylmalate/(R)-2-methylmalate dehydratase small subunit: F7308_0048. Then: (2R,3S)-3-Isopropylmalate <=> 2-Isopropylmaleate + H2O (R04001, EC 4.2.1.33). Catalysed by 3-isopropylmalate/(R)-2-methylmalate dehydratase large subunit: F7308_0049; 3-isopropylmalate/(R)-2-methylmalate dehydratase small subunit: F7308_0048.
Step 3: (2R,3S)-3-Isopropylmalate <=> 4-Methyl-2-oxopentanoate. (2R,3S)-3-Isopropylmalate + NAD+ <=> (2S)-2-Isopropyl-3-oxosuccinate + NADH + H+ (R04426, EC 1.1.1.85). Catalysed by 3-isopropylmalate dehydrogenase: F7308_0047. Then: 4-Methyl-2-oxopentanoate + CO2 <=> (2S)-2-Isopropyl-3-oxosuccinate (R01652). Non-enzymatic.

[Fatty acid biosynthesis, initiation (module M00082, complete in this genome)]
Step 1: Acetyl-CoA <=> Malonyl-CoA. ATP + Acetyl-CoA + HCO3- <=> ADP + Orthophosphate + Malonyl-CoA (R00742, EC 6.4.1.2). Catalysed by acetyl-CoA carboxylase, biotin carboxylase subunit: F7308_1776; acetyl-CoA carboxylase carboxyl transferase subunit alpha: F7308_0731; acetyl-CoA carboxylase carboxyl transferase subunit beta: F7308_0275; acetyl-CoA carboxylase biotin carboxyl carrier protein: F7308_1777.
Step 2: Malonyl-CoA <=> Malonyl-[acyl-carrier protein]. Malonyl-CoA + Acyl-carrier protein <=> CoA + Malonyl-[acyl-carrier protein] (R01626, EC 2.3.1.39). Catalysed by [acyl-carrier-protein] S-malonyltransferase: F7308_0988.
Step 3: From the substrate of step 1: Acetyl-CoA <=> Acetyl-[acyl-carrier protein]. Reaction R01624. No gene is listed for this step.
Step 4: Acetyl-[acyl-carrier protein] + Malonyl-[acyl-carrier protein] <=> Acetoacetyl-[acp]. Reaction R04355 (F7308_0687, F7308_0690, F7308_0985), as in step 1 of module M00083.
Alternative to steps 3-4: Acetyl-CoA + Malonyl-[acyl-carrier protein] <=> Acetoacetyl-[acp]. Acetyl-CoA + Malonyl-[acyl-carrier protein] <=> Acetoacetyl-[acp] + CoA + CO2 (R10707, EC 2.3.1.180). Catalysed by 3-oxoacyl-[acyl-carrier-protein] synthase III: F7308_0989.

[dTDP-L-Rha biosynthesis, Glc-1P => dTDP-L-Rha (module M00793, complete in this genome)]
Step 1: D-Glucose 1-phosphate <=> dTDP-glucose. dTTP + D-Glucose 1-phosphate <=> Diphosphate + dTDP-glucose (R02328, EC 2.7.7.24). Catalysed by glucose-1-phosphate thymidylyltransferase: F7308_0846.
Step 2: dTDP-glucose <=> dTDP-4-oxo-6-deoxy-D-glucose. dTDP-glucose <=> dTDP-4-oxo-6-deoxy-D-glucose + H2O (R06513, EC 4.2.1.46). Catalysed by dTDP-glucose 4,6-dehydratase: F7308_0849.
Step 3: dTDP-4-oxo-6-deoxy-D-glucose <=> dTDP-4-dehydro-beta-L-rhamnose (R06514, EC 5.1.3.13). Catalysed by dTDP-4-dehydrorhamnose 3,5-epimerase: F7308_0847.
Step 4: dTDP-4-dehydro-beta-L-rhamnose <=> dTDP-L-rhamnose. dTDP-L-rhamnose + NADP+ <=> dTDP-4-dehydro-beta-L-rhamnose + NADPH + H+ (R02777, EC 1.1.1.133). Catalysed by dTDP-4-dehydrorhamnose reductase: F7308_0848.

[Glycogen biosynthesis, glucose-1P => glycogen/starch (module M00854, complete in this genome)]
Step 1: D-Glucose 1-phosphate <=> UDP-glucose. UTP + D-Glucose 1-phosphate <=> Diphosphate + UDP-glucose (R00289, EC 2.7.7.9). Catalysed by UTP--glucose-1-phosphate uridylyltransferase: F7308_1513.
Step 2: UDP-glucose <=> Amylose. Reaction R00292. No gene is listed for this step.
Step 3: From the substrate of step 1: D-Glucose 1-phosphate <=> ADP-glucose. ATP + D-Glucose 1-phosphate <=> Diphosphate + ADP-glucose (R00948, EC 2.7.7.27). Catalysed by glucose-1-phosphate adenylyltransferase: F7308_1820.
Step 4: ADP-glucose <=> Amylose. ADP-glucose + Amylose <=> ADP + Amylose (R02421, EC 2.4.1.21). Catalysed by starch synthase: F7308_1819.
Step 5: Amylose <=> Starch (R02110, EC 2.4.1.18). Catalysed by 1,4-alpha-glucan branching enzyme: F7308_1822.

[Lipoic acid biosynthesis, plants and bacteria, octanoyl-ACP => dihydrolipoyl-E2/H (module M00881, complete in this genome)]
Step 1: Octanoyl-[acp] <=> [Lipoyl-carrier protein E2]-N6-octanoyl-L-lysine. Octanoyl-[acp] + Lipoyl-carrier protein E2 <=> [Lipoyl-carrier protein E2]-N6-octanoyl-L-lysine + Acyl-carrier protein (R12427, EC 2.3.1.181). Catalysed by lipoyl(octanoyl) transferase: F7308_1420.
Step 2: [Lipoyl-carrier protein E2]-N6-octanoyl-L-lysine <=> Enzyme N6-(dihydrolipoyl)lysine. [Lipoyl-carrier protein E2]-N6-octanoyl-L-lysine + [Fe-S] cluster scaffold protein carrying a [4Fe-4S]2+ cluster + 2 S-Adenosyl-L-methionine + 2 Reduced [2Fe-2S] ferredoxin + 8 H+ <=> Enzyme N6-(dihydrolipoyl)lysine + [Fe-S] cluster scaffold protein + 2 Hydrogen sulfide + 4 Fe2+ + 2 L-Methionine + 2 5'-Deoxyadenosine + 2 Oxidized [2Fe-2S] ferredoxin (R12423, EC 2.8.1.8). Catalysed by lipoyl synthase: F7308_1561.
Step 3: From the substrate of step 1: Octanoyl-[acp] <=> [Glycine cleavage system H]-N6-octanoyl-L-lysine. Octanoyl-[acp] + Glycine cleavage system H <=> [Glycine cleavage system H]-N6-octanoyl-L-lysine + Acyl-carrier protein (R12428, EC 2.3.1.181). Catalysed by lipoyl(octanoyl) transferase: F7308_1420.
Step 4: [Glycine cleavage system H]-N6-octanoyl-L-lysine <=> Dihydrolipoylprotein. [Glycine cleavage system H]-N6-octanoyl-L-lysine + [Fe-S] cluster scaffold protein carrying a [4Fe-4S]2+ cluster + 2 S-Adenosyl-L-methionine + 2 Reduced [2Fe-2S] ferredoxin + 8 H+ <=> Dihydrolipoylprotein + [Fe-S] cluster scaffold protein + 2 Hydrogen sulfide + 4 Fe2+ + 2 L-Methionine + 2 5'-Deoxyadenosine + 2 Oxidized [2Fe-2S] ferredoxin (R12424, EC 2.8.1.8). Catalysed by lipoyl synthase: F7308_1561.

[Serine biosynthesis, glycerate-3P => serine (module M00020, complete in this genome)]
Step 1: 3-Phospho-D-glycerate <=> 3-Phosphonooxypyruvate. 3-Phospho-D-glycerate + NAD+ <=> 3-Phosphonooxypyruvate + NADH + H+ (R01513, EC 1.1.1.95). Catalysed by D-3-phosphoglycerate dehydrogenase / 2-oxoglutarate reductase: F7308_1073.
Step 2: 3-Phosphonooxypyruvate <=> O-Phospho-L-serine. O-Phospho-L-serine + 2-Oxoglutarate <=> 3-Phosphonooxypyruvate + L-Glutamate (R04173, EC 2.6.1.52). Catalysed by phosphoserine aminotransferase: F7308_1290.
Step 3: O-Phospho-L-serine <=> L-Serine. O-Phospho-L-serine + H2O <=> L-Serine + Orthophosphate (R00582, EC 3.1.3.3). Catalysed by phosphoserine phosphatase: F7308_1635.

[Proline biosynthesis, glutamate => proline (module M00015, complete in this genome)]
Step 1: L-Glutamate <=> L-Glutamyl 5-phosphate. ATP + L-Glutamate <=> ADP + L-Glutamyl 5-phosphate (R00239, EC 2.7.2.11). Catalysed by glutamate 5-kinase: F7308_0207.
Step 2: L-Glutamyl 5-phosphate <=> L-Glutamate 5-semialdehyde. L-Glutamate 5-semialdehyde + Orthophosphate + NADP+ <=> L-Glutamyl 5-phosphate + NADPH + H+ (R03313, EC 1.2.1.41). Catalysed by glutamate-5-semialdehyde dehydrogenase: F7308_0208.
Step 3: L-Glutamate 5-semialdehyde <=> (S)-1-Pyrroline-5-carboxylate. L-Glutamate 5-semialdehyde <=> (S)-1-Pyrroline-5-carboxylate + H2O (R03314). Non-enzymatic.
Step 4: (S)-1-Pyrroline-5-carboxylate <=> L-Proline. L-Proline + NADP+ <=> (S)-1-Pyrroline-5-carboxylate + NADPH + H+ (R01251, EC 1.5.1.2). Catalysed by pyrroline-5-carboxylate reductase: F7308_0804.

[UDP-Glc biosynthesis, Glc => UDP-Glc (module M00549, complete in this genome)]
Step 1: alpha-D-Glucose <=> alpha-D-Glucose 6-phosphate. ATP + alpha-D-Glucose <=> ADP + alpha-D-Glucose 6-phosphate (R01786, EC 2.7.1.2). Catalysed by glucokinase: F7308_0472; glucokinase: F7308_1312, F7308_1723, F7308_1724.
Step 2: alpha-D-Glucose 6-phosphate <=> D-Glucose 1-phosphate. D-Glucose 1-phosphate <=> alpha-D-Glucose 6-phosphate (R00959, EC 5.4.2.2). Catalysed by phosphoglucomutase: F7308_1821.
Step 3: D-Glucose 1-phosphate <=> UDP-glucose. Reaction R00289 (F7308_1513), as in step 1 of module M00854.

[Phosphatidylethanolamine (PE) biosynthesis, PA => PS => PE (module M00093, complete in this genome)]
Step 1: Phosphatidate <=> CDP-diacylglycerol. CTP + Phosphatidate <=> Diphosphate + CDP-diacylglycerol (R01799, EC 2.7.7.41). Catalysed by phosphatidate cytidylyltransferase: F7308_0225.
Step 2: CDP-diacylglycerol <=> Phosphatidylserine. CDP-diacylglycerol + L-Serine <=> CMP + Phosphatidylserine (R01800, EC 2.7.8.8). Catalysed by CDP-diacylglycerol---serine O-phosphatidyltransferase: F7308_0377.
Step 3: Phosphatidylserine <=> Phosphatidylethanolamine. Phosphatidylserine <=> Phosphatidylethanolamine + CO2 (R02055, EC 4.1.1.65). Catalysed by phosphatidylserine decarboxylase: F7308_1865.

[Arginine biosynthesis, ornithine => arginine (module M00844, complete in this genome)]
Step 1: Carbamoyl phosphate + L-Ornithine <=> L-Citrulline. Carbamoyl phosphate + L-Ornithine <=> Orthophosphate + L-Citrulline (R01398, EC 2.1.3.3). Catalysed by ornithine carbamoyltransferase: F7308_0261.
Step 2: L-Citrulline + L-Aspartate <=> N-(L-Arginino)succinate. ATP + L-Citrulline + L-Aspartate <=> AMP + Diphosphate + N-(L-Arginino)succinate (R01954, EC 6.3.4.5). Catalysed by argininosuccinate synthase: F7308_0268.
Step 3: N-(L-Arginino)succinate <=> L-Arginine + Fumarate. N-(L-Arginino)succinate <=> Fumarate + L-Arginine (R01086, EC 4.3.2.1). Catalysed by argininosuccinate lyase: F7308_0267.

[GDP-Man biosynthesis, Fru-6P => GDP-Man (module M01000, complete in this genome)]
Step 1: D-Fructose 6-phosphate <=> D-Mannose 6-phosphate. D-Mannose 6-phosphate <=> D-Fructose 6-phosphate (R00772, EC 5.3.1.8). Catalysed by mannose-6-phosphate isomerase: F7308_0422.
Step 2: D-Mannose 6-phosphate <=> D-Mannose 1-phosphate (R01818, EC 5.4.2.8). Catalysed by phosphomannomutase: F7308_0881.
Step 3: D-Mannose 1-phosphate <=> GDP-mannose. GTP + D-Mannose 1-phosphate <=> Diphosphate + GDP-mannose (R00885, EC 2.7.7.13). Catalysed by mannose-1-phosphate guanylyltransferase: F7308_0843.

[Cysteine biosynthesis, serine => cysteine (module M00021, complete in this genome)]
Step 1: L-Serine <=> O-Acetyl-L-serine. L-Serine + Acetyl-CoA <=> O-Acetyl-L-serine + CoA (R00586, EC 2.3.1.30). Catalysed by serine O-acetyltransferase: F7308_0217.
Step 2: O-Acetyl-L-serine + Hydrogen sulfide <=> L-Cysteine. O-Acetyl-L-serine + Hydrogen sulfide <=> L-Cysteine + Acetate (R00897, EC 2.5.1.47). Catalysed by cysteine synthase: F7308_0218.

[Glutathione biosynthesis, glutamate => glutathione (module M00118, complete in this genome)]
Step 1: L-Glutamate <=> gamma-L-Glutamyl-L-cysteine. ATP + L-Glutamate + L-Cysteine <=> ADP + Orthophosphate + gamma-L-Glutamyl-L-cysteine (R00894, EC 6.3.2.2). Catalysed by glutamate---cysteine ligase: F7308_0280.
